Lactobacillus crispatus strain VMC8 (Tjmoutinho/Lactobacillus): Amino sugar and nucleotide sugar metabolism
Organism: Lactobacillus crispatus
14 reactions and 13 genes.
The model file names no subsystems; reactions are grouped by the subsystem or pathway that their identifiers have in BiGG, VMH, KEGG or MetaCyc, so a group may be only a fragment of its pathway.

reaction | equation | compartment | EC | gene rule | PMID
N-Acetylneuraminate pyruvate-lyase (N-acetyl-D-mannosamine-forming) | Neu5Ac ⇌ Pyruvate + N-Acetyl-D-mannosamine | cytosol | 2.7.1.59, 4.1.3.3, 4.2.1.66 | 47770__SBML_DOT!SBML_DOT__peg_._1002 or 47770__SBML_DOT!SBML_DOT__peg_._1002 | -
CDP-3,6-dideoxy-D-glucose 2-epimerase | CDPparatose ⇌ CDPtyvelose | cytosol | 5.1.3.10 | 47770__SBML_DOT!SBML_DOT__peg_._807 | -
N-Acetyl-D-glucosamine-6-phosphate amidohydrolase | H2O + N-Acetyl-D-glucosamine 6-phosphate ⇌ Acetate + D-Glucosamine phosphate | cytosol | 3.5.1.25 | 47770__SBML_DOT!SBML_DOT__peg_._2004 or 47770__SBML_DOT!SBML_DOT__peg_._2506 | -
D-glucosamine-6-phosphate aminohydrolase (ketol isomerizing) | H2O + D-Glucosamine phosphate → NH3 + D-fructose-6-phosphate | cytosol | 3.5.99.6 | 47770__SBML_DOT!SBML_DOT__peg_._1628 | -
D-Glucosamine 1-phosphate 1,6-phosphomutase | D-Glucosamine1-phosphate ⇌ D-Glucosamine phosphate | cytosol | 5.4.2.10 | 47770__SBML_DOT!SBML_DOT__peg_._1961 | -
N-Acetyl-D-glucosamine 6-phosphate 2-epimerase | N-Acetyl-D-glucosamine 6-phosphate ⇌ N-Acetylmannosamine 6-phosphate | cytosol | 5.1.3.9 | 47770__SBML_DOT!SBML_DOT__peg_._995 | -
UDP-N-acetylmuramate:NADP+ oxidoreductase | NADP + UDP-MurNAc ⇌ NADPH + H+ + UDP-N-acetylglucosamine enolpyruvate | cytosol | 1.1.1.158, 1.3.1.98 | 47770__SBML_DOT!SBML_DOT__peg_._1954 | -
Phosphoenolpyruvate:UDP-N-acetyl-D-glucosamine 1-carboxyvinyl-transferase | UDP-N-acetylglucosamine + Phosphoenolpyruvate ⇌ Phosphate + UDP-N-acetylglucosamine enolpyruvate | cytosol | 2.5.1.7 | 47770__SBML_DOT!SBML_DOT__peg_._1318 | -
Acetyl-CoA:D-glucosamine-1-phosphate N-acetyltransferase | Acetyl-CoA + D-Glucosamine1-phosphate → CoA + H+ + N-Acetyl-D-glucosamine1-phosphate | cytosol | 2.3.1.157 | 47770__SBML_DOT!SBML_DOT__peg_._1692 and 47770__SBML_DOT!SBML_DOT__peg_._1692 | -
UTP:N-acetyl-alpha-D-glucosamine-1-phosphate uridylyltransferase | UTP + N-Acetyl-D-glucosamine1-phosphate ⇌ PPi + UDP-N-acetylglucosamine | cytosol | 2.7.7.23 | 47770__SBML_DOT!SBML_DOT__peg_._1692 and 47770__SBML_DOT!SBML_DOT__peg_._1692 | -
UDP-N-acetyl-D-glucosamine 2-epimerase | H2O + UDP-N-acetylglucosamine → UDP + N-Acetyl-D-mannosamine | cytosol | 3.2.1.183, 5.1.3.14 | 47770__SBML_DOT!SBML_DOT__peg_._807 | -
UDP-N-acetyl-D-glucosamine 4-epimerase | UDP-N-acetylglucosamine ⇌ UDP-N-acetyl-D-galactosamine | cytosol | 5.1.3.2, 5.1.3.7 | 47770__SBML_DOT!SBML_DOT__peg_._338 | -
UDP-N-acetyl-D-glucosamine 2-epimerase | UDP-N-acetylglucosamine ⇌ UDP-N-acetyl-D-mannosamine | cytosol | 5.1.3.14 | 47770__SBML_DOT!SBML_DOT__peg_._807 | -
ATP:D-galacturonate 1-phosphotransferase | ATP + D-Galacturonate ⇌ ADP + H+ + D-Galacturonate 1-phosphate | cytosol | 2.7.1.44 | 47770__SBML_DOT!SBML_DOT__peg_._1526 or 47770__SBML_DOT!SBML_DOT__peg_._1527 | -

Genes: 47770__SBML_DOT!SBML_DOT__peg_._1002, 47770__SBML_DOT!SBML_DOT__peg_._807, 47770__SBML_DOT!SBML_DOT__peg_._338, 47770__SBML_DOT!SBML_DOT__peg_._2004, 47770__SBML_DOT!SBML_DOT__peg_._2506, 47770__SBML_DOT!SBML_DOT__peg_._1628, 47770__SBML_DOT!SBML_DOT__peg_._995, 47770__SBML_DOT!SBML_DOT__peg_._1954, 47770__SBML_DOT!SBML_DOT__peg_._1318, 47770__SBML_DOT!SBML_DOT__peg_._1692, 47770__SBML_DOT!SBML_DOT__peg_._1526, 47770__SBML_DOT!SBML_DOT__peg_._1527, 47770__SBML_DOT!SBML_DOT__peg_._1961